One subsystem of Model Exported from COBRA Toolbox (emilpaulitz/PCM), a genome-scale metabolic model of an organism or community that the file does not name: 5 reactions and 1 gene.

reaction | equation | compartment | EC | gene rule | PMID
phosphatic acid phosphatase | H2O, water [chloroplast] + [GP1001] PA(16:0/16:0) [chloroplastMembrane] -> Orthophosphate [chloroplast] + [GL0201] DG(16:0/16:0) [chloroplastMembrane] | several | 3.1.3.4 | lcl_JABCRI010000018.1_prot_KAF8390088.1_562 | 17652095
phosphatic acid phosphatase | H2O, water [chloroplast] + [GP1001] PA(18:1(9Z)/16:0), prokaryotic [chloroplastMembrane] -> Orthophosphate [chloroplast] + [GL0201] DG(18:1(9Z)/16:0), prokaryotic [chloroplastMembrane] | several | 3.1.3.4 | lcl_JABCRI010000018.1_prot_KAF8390088.1_562 | 17652095
phosphatic acid phosphatase | H2O, water [chloroplast] + [GP1001] PA(16:0/18:2(9Z,12Z)), eukaryotic [chloroplastMembrane] -> Orthophosphate [chloroplast] + [GL0201] DG(16:0/18:2(9Z,12Z)), eukaryotic [chloroplastMembrane] | several | 3.1.3.4 | lcl_JABCRI010000018.1_prot_KAF8390088.1_562 | 17652095
phosphatic acid phosphatase | H2O, water [chloroplast] + [GP1001] PA(18:2(9Z,12Z)/18:2(9Z,12Z)) [chloroplastMembrane] -> Orthophosphate [chloroplast] + [GL0201] DG(18:2(9Z,12Z)/18:2(9Z,12Z)) [chloroplastMembrane] | several | 3.1.3.4 | lcl_JABCRI010000018.1_prot_KAF8390088.1_562 | 17652095
phosphatic acid phosphatase | H2O, water [chloroplast] + [GP1001] PA(18:1(9Z)_18:2(9Z,12Z)) [chloroplastMembrane] -> Orthophosphate [chloroplast] + [GL0201] DG(18:1(9Z)_18:2(9Z,12Z)) [chloroplastMembrane] | several | 3.1.3.4 | lcl_JABCRI010000018.1_prot_KAF8390088.1_562 | 17652095

Subsystem: diacylglycerol synthesis, chloroplast